A KEGG organism pathway
Organism: Helicobacter pylori Gambia94/24 (Prokaryotes > Bacteria > Campylobacterota > Helicobacter)
Genes are placed on KEGG's reference pathway by orthology. The organism may not use every step.

## Reaction sequence 1
1. UDP-N-acetyl-alpha-D-glucosamine => UDP-2-acetamido-2,6-dideoxy-beta-L-arabino-hexos-4-ulose. UDP-N-acetyl-alpha-D-glucosamine <=> UDP-2-acetamido-2,6-dideoxy-beta-L-arabino-hexos-4-ulose + H2O (R09697, EC 4.2.1.115). Catalysed by UDP-N-acetylglucosamine 4,6-dehydratase: HPGAM_04345.
2. UDP-2-acetamido-2,6-dideoxy-beta-L-arabino-hexos-4-ulose => UDP-4-amino-4,6-dideoxy-N-acetyl-beta-L-altrosamine. UDP-4-amino-4,6-dideoxy-N-acetyl-beta-L-altrosamine + 2-Oxoglutarate <=> UDP-2-acetamido-2,6-dideoxy-beta-L-arabino-hexos-4-ulose + L-Glutamate (R09825, EC 2.6.1.92). Catalysed by UDP-4-amino-4,6-dideoxy-L-N-acetyl-beta-L-altrosamine transaminase: HPGAM_05595.
3. UDP-4-amino-4,6-dideoxy-N-acetyl-beta-L-altrosamine => UDP-2,4-bis(acetamido)-2,4,6-trideoxy-beta-L-altropyranose. UDP-4-amino-4,6-dideoxy-N-acetyl-beta-L-altrosamine + Acetyl-CoA <=> UDP-2,4-bis(acetamido)-2,4,6-trideoxy-beta-L-altropyranose + CoA (R09842, EC 2.3.1.202). Catalysed by UDP-4-amino-4,6-dideoxy-N-acetyl-beta-L-altrosamine N-acetyltransferase: HPGAM_01820.
4. UDP-2,4-bis(acetamido)-2,4,6-trideoxy-beta-L-altropyranose => 2,4-Bis(acetamido)-2,4,6-trideoxy-beta-L-altropyranose. UDP-2,4-bis(acetamido)-2,4,6-trideoxy-beta-L-altropyranose + H2O <=> 2,4-Bis(acetamido)-2,4,6-trideoxy-beta-L-altropyranose + UDP (R09834, EC 3.6.1.57). Catalysed by UDP-2,4-diacetamido-2,4,6-trideoxy-beta-L-altropyranose hydrolase: HPGAM_01815.
5. 2,4-Bis(acetamido)-2,4,6-trideoxy-beta-L-altropyranose => Pseudaminic acid. 2,4-Bis(acetamido)-2,4,6-trideoxy-beta-L-altropyranose + Phosphoenolpyruvate + H2O <=> Pseudaminic acid + Orthophosphate (R09841, EC 2.5.1.97). Catalysed by pseudaminic acid synthase: HPGAM_00920.
6. Pseudaminic acid => CMP-pseudaminic acid. Pseudaminic acid + CTP <=> CMP-pseudaminic acid + Diphosphate (R09843, EC 2.7.7.81). Catalysed by pseudaminic acid cytidylyltransferase: HPGAM_01810.

## Reaction sequence 2
1. GDP-mannose => GDP-4-dehydro-6-deoxy-D-mannose. GDP-mannose <=> GDP-4-dehydro-6-deoxy-D-mannose + H2O (R00888, EC 4.2.1.47). Catalysed by GDPmannose 4,6-dehydratase: HPGAM_00210.
2. GDP-4-dehydro-6-deoxy-D-mannose => GDP-L-fucose. GDP-L-fucose + NADP+ <=> GDP-4-dehydro-6-deoxy-D-mannose + NADPH + H+ (R05692, EC 1.1.1.271). Catalysed by GDP-L-fucose synthase: HPGAM_00215.

## Further reactions
- UDP-N-acetyl-2-amino-2-deoxy-D-glucuronate => UDP-2-acetamido-2-deoxy-alpha-D-ribo-hex-3-uluronate. UDP-N-acetyl-2-amino-2-deoxy-D-glucuronate + NAD+ <=> UDP-2-acetamido-2-deoxy-alpha-D-ribo-hex-3-uluronate + NADH + H+ (R10140, EC 1.1.1.335). Catalysed by UDP-N-acetyl-2-amino-2-deoxyglucuronate dehydrogenase: HPGAM_03495.
- D-Mannose 1-phosphate <=> GDP-mannose. GTP + D-Mannose 1-phosphate <=> Diphosphate + GDP-mannose (R00885, EC 2.7.7.13). Catalysed by mannose-1-phosphate guanylyltransferase: HPGAM_00205.
- D-Glucose 1-phosphate <=> UDP-glucose. UTP + D-Glucose 1-phosphate <=> Diphosphate + UDP-glucose (R00289, EC 2.7.7.9). Catalysed by UTP--glucose-1-phosphate uridylyltransferase: HPGAM_03335.
- N-Acetyl-alpha-D-glucosamine 1-phosphate => UDP-N-acetyl-alpha-D-glucosamine. UTP + N-Acetyl-alpha-D-glucosamine 1-phosphate <=> Diphosphate + UDP-N-acetyl-alpha-D-glucosamine (R00416, EC 2.7.7.23). Catalysed by bifunctional UDP-N-acetylglucosamine pyrophosphorylase / glucosamine-1-phosphate N-acetyltransferase: glmU (HPGAM_03515).

## Other genes on the map
- HPGAM_05625: UDP-glucose 4-epimerase [K01784; EC 5.1.3.2]

Name of this pathway: O-Antigen nucleotide sugar biosynthesis - Helicobacter pylori Gambia94/24
KEGG pathway heg00541
Class: Metabolism > Glycan biosynthesis and metabolism

## Modules complete in this genome
- CMP-KDO biosynthesis, ribulose-5P => CMP-KDO (M00063)
- ADP-LDmanHep biosynthesis, sedoheptulose-7P => ADP-LDmanHep (M00064)
- GDP-L-Fuc biosynthesis, GDP-Man => GDP-L-Fuc (M01016)
- CMP-Pse5Ac7Ac biosynthesis, UDP-GlcNAc => CMP-Pse5Ac7Ac (M01007)
